# Glutathione metabolism - Spiroplasma mirum ATCC 29335
KEGG pathway smir00480
Organism: Spiroplasma mirum ATCC 29335 (Prokaryotes > Bacteria > Mycoplasmatota > Spiroplasma)
Projected from a reference pathway through KEGG orthologs, so not all of it need apply to this organism.
Class: Metabolism > Metabolism of other amino acids

[Reactions]
* Cys-Gly => Glycine + L-Cysteine. Cys-Gly + H2O <=> L-Cysteine + Glycine (R00899, EC 3.4.11.1). Catalysed by leucyl aminopeptidase: SMM_0145.
* R-S-Cysteinylglycine => S-Substituted L-cysteine + Glycine. R-S-Cysteinylglycine + H2O <=> S-Substituted L-cysteine + Glycine (R04951, EC 3.4.11.1). Catalysed by leucyl aminopeptidase: SMM_0145.
